One subsystem of bin10.mdl (vicru93/Community-scale-metabolic-modelling-in-AD), a genome-scale metabolic model of an organism or community that the file does not name: 8 reactions and 4 genes.
The model file names no subsystems; reactions are grouped by the subsystem or pathway that their identifiers have in BiGG, VMH, KEGG or MetaCyc, so a group may be only a fragment of its pathway.

- H2O + NAD + L-Isoleucine ⇌ NADH + NH3 + H+ + 3MOP in the cytosol. L-Isoleucine:NAD+ oxidoreductase(deaminating) (EC 1.4.1.9), encoded by bin10.fa_assembly.RAST.CDS.1419_mRNA and bin10.fa_assembly.RAST.CDS.1122_mRNA and bin10.fa_assembly.RAST.CDS.1122 and bin10.fa_assembly.RAST.CDS.1419. Rhea 32962; KEGG R02196; MetaNetX MNXR107368.
- H+ + 2-isopropyl-3-oxosuccinate → CO2 + 4MOP in the cytosol. 2-Oxo-4-methyl-3-carboxypentanoate decarboxylation, no gene assigned. Rhea 25079, 25081; KEGG R01652; MetaNetX MNXR102180.
- H2O + Acetyl-CoA + 3-Methyl-2-oxobutanoate → 2-Isopropylmalate + CoA + H+ in the cytosol. acetyl-CoA:3-methyl-2-oxobutanoate C-acetyltransferase (thioester-hydrolysing, carboxymethyl-forming) (EC 2.3.3.13, 4.1.3.12), no gene assigned. Rhea 21525, 21527; KEGG R01213; MetaNetX MNXR132738, MNXR100879.
- NADPH + H+ + 2-Oxo-3-hydroxyisovalerate → NADP + 2,3-Dihydroxy-isovalerate in the cytosol. (R)-2,3-Dihydroxy-3-methylbutanoate:NADP+ oxidoreductase (isomerizing) (EC 1.1.1.86), no gene assigned. Rhea 31142; KEGG R04440; MetaNetX MNXR100904, MNXR134439.
- Pyruvate + H+ + 2-Oxobutyrate → CO2 + 2-Aceto-2-hydroxybutanoate in the cytosol. pyruvate:2-oxobutanoate acetaldehydetransferase (decarboxylating) (EC 2.2.1.6), no gene assigned. Rhea 27655, 27657; KEGG R08648; MetaNetX MNXR135723, MNXR95260.
- 2-Aceto-2-hydroxybutanoate → (R)-3-Hydroxy-3-methyl-2-oxopentanoate in the cytosol. (S)-2-Aceto-2-hydroxybutanoate:NADP+ oxidoreductase (isomerizing) (EC 1.1.1.86, 5.4.99.3), no gene assigned. Rhea 25407; KEGG R05069; MetaNetX MNXR100903, MNXR134507.
- NADPH + H+ + (R)-3-Hydroxy-3-methyl-2-oxopentanoate → 2,3-Dihydroxy-3-methylvalerate + NADP in the cytosol. (R)-2,3-Dihydroxy-3-methylpentanoate:NADP+ oxidoreductase (isomerizing) (EC 1.1.1.86), no gene assigned. KEGG R05068; MetaNetX MNXR100905, MNXR134506.
- 2,3-Dihydroxy-3-methylvalerate → H2O + 3MOP in the cytosol. (R)-2,3-Dihydroxy-3-methylpentanoate hydro-lyase (EC 4.2.1.9), no gene assigned. Rhea 27697, 27695; KEGG R05070; MetaNetX MNXR134508, MNXR97359.

Genes: bin10.fa_assembly.RAST.CDS.1419_mRNA, bin10.fa_assembly.RAST.CDS.1122_mRNA, bin10.fa_assembly.RAST.CDS.1122, bin10.fa_assembly.RAST.CDS.1419

Subsystem: Valine, leucine and isoleucine biosynthesis